AGORA2 Blautia nov ERR2230071: Vitamin B12 metabolism
Organism: Blautia nov ERR2230071
26 reactions and 17 genes.

1. Cobinamide adenyltransferase (CBIAT), EC 2.5.1.17
   ATP + Cobinamide + H+ <-> Adenosyl cobinamide + triphosphate(5-)  (cytosol)
   Genes: ERR2230071.contigs.RAST.CDS.3132
   MetaNetX MNXR81868

2. adenosylcobinamide amidohydrolase (ADCOBASr), EC 3.5.1.90
   adenosyl-cobyric acid + 1-Aminopropan-2-ol <-> Adenosyl cobinamide + H2O  (cytosol)
   Genes: ERR2230071.contigs.RAST.CDS.2956
   MetaNetX MNXR81558

3. Adenosyl cobinamide kinase (ADOCBIK), EC 2.7.1.156
   Adenosyl cobinamide + ATP -> Adenosyl cobinamide phosphate + ADP + H+  (cytosol)
   Genes: ERR2230071.contigs.RAST.CDS.1601
   MetaNetX MNXR81559

4. Adenosyl cobinamide phosphate guanyltransferase (ACBIPGT), EC 2.7.1.156
   Adenosyl cobinamide phosphate + GTP + H+ -> Adenosine-GDP-cobinamide + Diphosphate  (cytosol)
   Genes: ERR2230071.contigs.RAST.CDS.1601
   MetaNetX MNXR356

5. Adenosylcobalamin 5-phosphate synthase (ADOCBLS), EC 3.1.3.73
   Adenosine-GDP-cobinamide + N1-(alpha-D-ribosyl)-5,6-dimethylbenzimidazole -> Adenosylcobalamin + GMP + H+  (cytosol)
   Genes: ERR2230071.contigs.RAST.CDS.1600
   MetaNetX MNXR81563

6. Adenosyl cobinamide kinase (GTP) (ADOCBIK2), EC 2.7.1.156
   Adenosyl cobinamide + GTP -> Adenosyl cobinamide phosphate + GDP + H+  (cytosol)
   Genes: ERR2230071.contigs.RAST.CDS.1601
   MetaNetX MNXR85460

7. NADH cobIIalamin oxidoreductase (CBL2D), EC 1.16.1.4
   2 Cob(I)alamin + H+ + NAD+ <-> 2 Cob(II)alamin + NADH  (cytosol)
   Genes: ERR2230071.contigs.RAST.CDS.2046
   MetaNetX MNXR84736

8. precorrin-8X methylmutase (CPC8MM), EC 5.4.1.2
   cobalt-precorrin 8 <-> Cobyrinate  (cytosol)
   Genes: ERR2230071.contigs.RAST.CDS.2201
   MetaNetX MNXR82041

9. Oxygen Independent coproporphyrinogen-III oxidase (CPPPGO2), EC 1.3.99.22
   2 S-Adenosyl-L-methionine + Coproporphyrinogen III -> 2 CO2 + 2 5-Deoxyadenosine + 2 L-methionine + Protoporphyrinogen IX  (cytosol)
   MetaNetX MNXR1273

10. cob(I)yrinic acid a,c-diamide adenosyltransferase (CYRDAAT), EC 2.5.1.17
   ATP + Cob(I)yrinate a,c diamide + H+ -> Adenosyl cobyrinate diamide + triphosphate(5-)  (cytosol)
   Genes: ERR2230071.contigs.RAST.CDS.3132
   MetaNetX MNXR82082

11. adenosylcobyric acid synthase (glutamine-hydrolysing) (ADCYRS), EC 6.3.5.10
   Adenosyl cobyrinate diamide + 4 ATP + 4 L-glutamine + 4 H2O -> adenosyl-cobyric acid + 4 ADP + 4 L-glutamate + 4 H+ + 4 phosphate  (cytosol)
   Genes: ERR2230071.contigs.RAST.CDS.2200
   MetaNetX MNXR81554

12. adenosylcobinamide-phosphate synthase (ADCPS1), EC 6.3.1.10
   adenosyl-cobyric acid + 1-Aminopropan-2-ol + ATP -> Adenosyl cobinamide + ADP + H+ + phosphate  (cytosol)
   Genes: ERR2230071.contigs.RAST.CDS.2198
   MetaNetX MNXR81553

13. adenosylcobinamide-phosphate synthase (ADCPS2), EC 6.3.1.10
   adenosyl-cobyric acid + D-1-Aminopropan-2-ol O-phosphate + ATP -> Adenosyl cobinamide phosphate + ADP + H+ + phosphate  (cytosol)
   Genes: ERR2230071.contigs.RAST.CDS.2198
   MetaNetX MNXR469

14. precorrin-3B C17-methyltransferase (PC17M), EC 2.1.1.131
   S-Adenosyl-L-methionine + Precorrin 3B -> S-Adenosyl-L-homocysteine + 3 H+ + Precorrin 4  (cytosol)
   Genes: ERR2230071.contigs.RAST.CDS.2195
   MetaNetX MNXR4114

15. S adenosyl L methionine precorrin 1 C methyltransferase (P1CM)
   S-Adenosyl-L-methionine + Precorrin 1 <-> S-Adenosyl-L-homocysteine + dihydrosirohydrochlorin  (cytosol)
   Genes: ERR2230071.contigs.RAST.CDS.2210
   MetaNetX MNXR6043

16. S adenosyl L methionine uroporphyrinogen III C methyltransferase (UPP3MT3)
   S-Adenosyl-L-methionine + Uroporphyrinogen III <-> S-Adenosyl-L-homocysteine + H+ + Precorrin 1  (cytosol)
   Genes: ERR2230071.contigs.RAST.CDS.2210
   MetaNetX MNXR5475

17. precorrin-2 C20-methyltransferase (PC20M), EC 2.1.1.130
   S-Adenosyl-L-methionine + dihydrosirohydrochlorin -> S-Adenosyl-L-homocysteine + H+ + Precorrin 3 A  (cytosol)
   Genes: ERR2230071.contigs.RAST.CDS.2192
   MetaNetX MNXR4115

18. precorrin-4 C11-methyltransferase (PC11M), EC 2.1.1.133
   S-Adenosyl-L-methionine + Precorrin 4 -> S-Adenosyl-L-homocysteine + H+ + Precorrin 5  (cytosol)
   Genes: ERR2230071.contigs.RAST.CDS.2193
   MetaNetX MNXR4113

19. precorrin-8X methylmutase (PC8XM), EC 5.4.1.2
   H+ + Precorrin 8 -> Hydrogenobyrinate  (cytosol)
   Genes: ERR2230071.contigs.RAST.CDS.2201
   MetaNetX MNXR83577

20. alpha-ribazole 5-phosphate phosphatase (RZ5PP), EC 3.1.3.-
   N1-(5-Phospho-alpha-D-ribosyl)-5,6-dimethylbenzimidazole + H2O -> phosphate + N1-(alpha-D-ribosyl)-5,6-dimethylbenzimidazole  (cytosol)
   Genes: ERR2230071.contigs.RAST.CDS.1598
   MetaNetX MNXR4671

21. sirohydrochlorin cobaltochelatase, irreversible (SHCHCC2), EC 4.99.1.3
   Co2+ + sirohydrochlorin -> cobalt-precorrin 2 + H+  (cytosol)
   Genes: ERR2230071.contigs.RAST.CDS.3906 or ERR2230071.contigs.RAST.CDS.2206 or ERR2230071.contigs.RAST.CDS.3907
   MetaNetX MNXR85382

22. precorrin-2 C20-methyltransferase (CPC2MT), EC 2.1.1.130
   S-Adenosyl-L-methionine + cobalt-precorrin 2 -> S-Adenosyl-L-homocysteine + cobalt-precorrin 3 + H+  (cytosol)
   Genes: ERR2230071.contigs.RAST.CDS.2192
   MetaNetX MNXR82029

23. precorrin-3B C17-methyltransferase (CPC3MT), EC 2.1.1.131
   S-Adenosyl-L-methionine + cobalt-precorrin 3 -> S-Adenosyl-L-homocysteine + cobalt-precorrin 4  (cytosol)
   Genes: ERR2230071.contigs.RAST.CDS.2195
   MetaNetX MNXR68567

24. precorrin-4 C11-methyltransferase (CPC4MT), EC 2.1.1.133
   S-Adenosyl-L-methionine + cobalt-precorrin 4 -> S-Adenosyl-L-homocysteine + cobalt-precorrin 5 + H+  (cytosol)
   Genes: ERR2230071.contigs.RAST.CDS.2193
   MetaNetX MNXR68568

25. sirohydrochlorin ferrochelatase (SHCHF), EC 2.1.1.107, 1.3.1.76, 4.99.1.4
   Fe2+ + sirohydrochlorin -> 3 H+ + Siroheme  (cytosol)
   Genes: ERR2230071.contigs.RAST.CDS.2206 or ERR2230071.contigs.RAST.CDS.2210
   MetaNetX MNXR69900

26. threonine-phosphate decarboxylase (THRPD), EC 4.1.1.81
   H+ + L-Threonine O-3-phosphate -> D-1-Aminopropan-2-ol O-phosphate + CO2  (cytosol)
   Genes: ERR2230071.contigs.RAST.CDS.2199
   MetaNetX MNXR5061

Genes: ERR2230071.contigs.RAST.CDS.1601, ERR2230071.contigs.RAST.CDS.2956, ERR2230071.contigs.RAST.CDS.2198, ERR2230071.contigs.RAST.CDS.2200, ERR2230071.contigs.RAST.CDS.1600, ERR2230071.contigs.RAST.CDS.3132, ERR2230071.contigs.RAST.CDS.2046, ERR2230071.contigs.RAST.CDS.2192, ERR2230071.contigs.RAST.CDS.2195, ERR2230071.contigs.RAST.CDS.2193, ERR2230071.contigs.RAST.CDS.2201, ERR2230071.contigs.RAST.CDS.2210, ERR2230071.contigs.RAST.CDS.1598, ERR2230071.contigs.RAST.CDS.3906, ERR2230071.contigs.RAST.CDS.2206, ERR2230071.contigs.RAST.CDS.3907, ERR2230071.contigs.RAST.CDS.2199